Biotin metabolism in Acinetobacter baumannii ATCC 17978
Subsystem of Acinetobacter baumannii ATCC 17978 (ModelSEED/ProjectNotebooks), a genome-scale metabolic model of Acinetobacter baumannii ATCC 17978. It holds 4 reactions and 4 genes.
The model file names no subsystems; reactions are grouped by the subsystem or pathway that their identifiers have in BiGG, VMH, KEGG or MetaCyc, so a group may be only a fragment of its pathway.

- PPi + Biotinyl-5-AMP => BIOT + H+ + ATP in the cytosol. Biotin:CoA ligase (AMP-forming) (EC 6.2.1.11, 6.3.4.10, 6.3.4.11), encoded by peg_820.
- Pimeloyl-CoA + H+ + L-Alanine => 8-Amino-7-oxononanoate + CO2 + CoA in the cytosol. 6-Carboxyhexanoyl-CoA:L-alanine C-carboxyhexanoyltransferase (EC 2.3.1.47), encoded by peg_833.
- 8-Amino-7-oxononanoate + S-Adenosyl-L-methionine <=> S-Adenosyl-4-methylthio-2-oxobutanoate + 7-8-Diaminononanoate in the cytosol. S-Adenosyl-L-methionine:8-amino-7-oxononanoate aminotransferase (EC 2.6.1.62), encoded by peg_832.
- 7-8-Diaminononanoate + CO2 + ATP => Phosphate + Dethiobiotin + 3 H+ + ADP in the cytosol. 7,8-Diaminononanoate:carbon-dioxide cyclo-ligase (EC 6.3.3.3), encoded by peg_835.